Degradation of aromatic compounds - Cloacibacillus porcorum
KEGG pathway cpor01220
Organism: Cloacibacillus porcorum (Prokaryotes > Bacteria > Synergistota > Cloacibacillus)
Projected from a reference pathway through KEGG orthologs, so not all of it need apply to this organism.
Class: Pathway map

Microorganisms are known to be capable of degrading diverse chemical substances including man-made chemicals in the environment that are mostly aromatic compounds. This diagram illustrates combination patterns of reaction modules for biodegradation of aromatic compounds, consisting of three main types of ring dihydroxylation modules, followed by meta- or ortho-cleavage modules, together with an optional preprocessing module for converting methyl group to carboxyl group on the aromatic ring.

## Reactions
  2-Hydroxymuconate <=> gamma-Oxalocrotonate (R03966, EC 5.3.2.6). Catalysed by 4-oxalocrotonate tautomerase: BED41_01195, BED41_03270, BED41_14075.
  2-Hydroxy-2,4-pentadienoate => 4-Hydroxy-2-oxopentanoate. 2-Hydroxy-2,4-pentadienoate + H2O <=> 4-Hydroxy-2-oxopentanoate (R02601, EC 4.2.1.80). Catalysed by 2-keto-4-pentenoate hydratase: BED41_05590.
  Acetaldehyde => Acetyl-CoA. Acetaldehyde + CoA + NAD+ <=> Acetyl-CoA + NADH + H+ (R00228, EC 1.2.1.10). Catalysed by acetaldehyde dehydrogenase / alcohol dehydrogenase: BED41_11335.
  2-Hydroxy-5-methyl-cis,cis-muconate <=> 2-Oxo-5-methyl-cis-muconate (R05389, EC 5.3.2.6). Catalysed by 4-oxalocrotonate tautomerase: BED41_01195, BED41_03270, BED41_14075.
  2-Carboxy-2,5-dihydro-5-oxofuran-2-acetate => 2-Oxo-2,3-dihydrofuran-5-acetate. 2-Carboxy-2,5-dihydro-5-oxofuran-2-acetate <=> 2-Oxo-2,3-dihydrofuran-5-acetate + CO2 (R03470, EC 4.1.1.44). Catalysed by 4-carboxymuconolactone decarboxylase: BED41_01265.
  2-Chloromaleylacetate => 2-Maleylacetate. 2-Chloromaleylacetate + NADH <=> 2-Maleylacetate + NAD+ + Cl- (R05355, EC 1.3.1.32). Catalysed by maleylacetate reductase: BED41_00510.
  1-Hydroxymethylnaphthalene => 1-Naphthaldehyde. 1-Hydroxymethylnaphthalene + NAD+ <=> 1-Naphthaldehyde + NADH + H+ (R06917, EC 1.1.1.1). Catalysed by acetaldehyde dehydrogenase / alcohol dehydrogenase: BED41_11335.
  (2-Naphthyl)methanol => 2-Naphthaldehyde. (2-Naphthyl)methanol + NAD+ <=> 2-Naphthaldehyde + NADH + H+ (R06927, EC 1.1.1.1). Catalysed by acetaldehyde dehydrogenase / alcohol dehydrogenase: BED41_11335.
  2-Bromomaleylacetate => 2-Maleylacetate. 2-Bromomaleylacetate + NADH + H+ <=> 2-Maleylacetate + NAD+ + Bromide (R07781, EC 1.3.1.32). Catalysed by maleylacetate reductase: BED41_00510.
